Nitrogen metabolism in Escherichia coli O104:H4 str. 2011C-3493
Subsystem of KBase model GCF_000299455.1, a genome-scale metabolic model of Escherichia coli O104:H4 str. 2011C-3493. It holds 8 reactions and 7 genes.
The model file names no subsystems; reactions are grouped by the subsystem or pathway that their identifiers have in BiGG, VMH, KEGG or MetaCyc, so a group may be only a fragment of its pathway.

1. carbonate hydro-lyase (carbon-dioxide-forming), EC 4.2.1.1
   H+ + H2CO3 <-> H2O + CO2  (cytosol)
   Genes: O3K_20935 and O3K_19780

2. nitric oxide, NAD(P)H2:oxygen oxidoreductase, EC 1.14.12.17
   NADH + 2 O2 + 2 NO <-> NAD + H+ + 2 Nitrate  (cytosol)
   Genes: O3K_06655

3. nitric oxide, NADPH2:oxygen oxidoreductase, EC 1.14.12.17
   NADPH + 2 O2 + 2 NO <-> NADP + H+ + 2 Nitrate  (cytosol)
   Genes: O3K_06655

4. ammonia:ferricytochrome-c oxidoreductase, EC 1.7.2.2
   2 H2O + NH3 + 6 Cytochrome c3+ <-> 8 H+ + Nitrite + 6 Cytochrome c2+  (cytosol)
   Genes: O3K_23500

5. ammonium-hydroxide:NADP+ oxidoreductase, EC 1.6.6.-, 1.7.1.15, 1.7.1.4
   3 NADH + 5 H+ + Nitrite -> 2 H2O + 3 NAD + NH3  (cytosol)
   Genes: O3K_02235 and O3K_02240

6. Nitrite reductase (NAD(P)H), EC 1.7.1.4
   3 NADPH + 5 H+ + Nitrite -> 2 H2O + 3 NADP + NH3  (cytosol)
   Genes: O3K_02240 or O3K_02235

7. Cyanate C-N-lyase, EC 4.2.1.104
   H+ + H2CO3 + Cyanate <-> CO2 + Carbamate  (cytosol)
   Genes: O3K_19775

8. carbamate hydro-lyase, EC 3.5.1.110, 4.2.1.104
   2 H+ + Carbamate <-> CO2 + NH3  (cytosol)
   Genes: O3K_19775

Genes: O3K_02235, O3K_02240, O3K_19775, O3K_20935, O3K_19780, O3K_06655, O3K_23500